One subsystem of KBase model GCF_001028645.1, a genome-scale metabolic model of Staphylococcus capitis subsp. capitis: 4 reactions and 5 genes.
The model file names no subsystems; reactions are grouped by the subsystem or pathway that their identifiers have in BiGG, VMH, KEGG or MetaCyc, so a group may be only a fragment of its pathway.

1. D-arabino-hex-3-ulose-6-phosphate isomerase, EC 5.3.1.27
   D-arabino-6-Phospho-hex-3-ulose ⇌ D-fructose-6-phosphate  (cytosol)
   Genes: ayp1020_RS11310
   KEGG R05339

2. ATP:D-fructose-6-phosphate 1-phosphotransferase, EC 2.7.1.11
   ATP + D-fructose-6-phosphate ⇌ ADP + H+ + D-fructose-1,6-bisphosphate  (cytosol)
   Genes: ayp1020_RS04790
   KEGG R00756

3. D-Fructose-1,6-bisphosphate 1-phosphohydrolase, EC 3.1.3.11
   H2O + D-fructose-1,6-bisphosphate → Phosphate + D-fructose-6-phosphate  (cytosol)
   Genes: ayp1020_RS08195
   KEGG R00762

4. D-fructose-1,6-bisphosphate D-glyceraldehyde-3-phosphate-lyase (glycerone-phosphate-forming), EC 4.1.2.13
   D-fructose-1,6-bisphosphate ⇌ Glycerone-phosphate + Glyceraldehyde3-phosphate  (cytosol)
   Genes: ayp1020_RS06430 or ayp1020_RS08725
   KEGG R01068

Genes: ayp1020_RS04790, ayp1020_RS08195, ayp1020_RS06430, ayp1020_RS08725, ayp1020_RS11310

Subsystem: Methane metabolism